s_thermophilus_LMD_9 (BioSystemsUM/lab_models): Carbon fixation pathways in prokaryotes
Organism: an organism or community that the file does not name
11 reactions and 12 genes.

1. Methenyltetrahydrofolate cyclohydrolase, EC 3.5.4.9
   5,10-Methenyltetrahydrofolate + H2O ⇌ H+ + 10-Formyltetrahydrofolate  (cytoplasm)
   Genes: STER_0284

2. Acetyl-CoA carboxylase, EC 6.4.1.2
   Bicarbonate + ATP + Acetyl-CoA → ADP + Phosphate + Malonyl CoA + H+  (cytoplasm)
   Genes: STER_0872 and STER_1152 and STER_0923 and STER_0190

3. Aconitase (half-reaction B, Isocitrate hydro-lyase), EC 4.2.1.3
   Isocitrate ⇌ H2O + Cis-Aconitate  (cytoplasm)
   Genes: STER_1102

4. Aconitase (half-reaction A, Citrate hydro-lyase), EC 4.2.1.3
   Citrate ⇌ H2O + Cis-Aconitate  (cytoplasm)
   Genes: STER_1102

5. Acetate kinase, EC 2.7.2.1
   ATP + Acetate ⇌ ADP + Acetyl phosphate  (cytoplasm)
   Genes: STER_1548

6. Phosphotransacetylase, EC 2.3.1.8
   Phosphate + Acetyl-CoA ⇌ Acetyl phosphate + Coenzyme A  (cytoplasm)
   Genes: STER_1562

7. Phosphoenolpyruvate carboxylase, EC 4.1.1.31
   CO2 + Phosphoenolpyruvate + H2O → Oxaloacetate + Phosphate + H+  (cytoplasm)
   Genes: STER_0045

8. Isocitrate dehydrogenase (NADP), EC 1.1.1.42
   Nicotinamide adenine dinucleotide phosphate + Isocitrate ⇌ CO2 + Nicotinamide adenine dinucleotide phosphate - reduced + 2-Oxoglutarate  (cytoplasm)
   Genes: STER_1682

9. Formate tetrahydrofolate ligase, EC 6.3.4.3
   ATP + 5,6,7,8-Tetrahydrofolate + Formate → ADP + Phosphate + 10-Formyltetrahydrofolate  (cytoplasm)
   Genes: STER_0452

10. Methylenetetrahydrofolate dehydrogenase (NADP), EC 1.5.1.5
   5,10-Methenyltetrahydrofolate + Nicotinamide adenine dinucleotide phosphate - reduced → 5,10-Methylenetetrahydrofolate + Nicotinamide adenine dinucleotide phosphate  (cytoplasm)
   Genes: STER_0284

11. 5,10-methylenetetrahydrofolate reductase (NADH), EC 1.5.1.20
   2 H+ + 5,10-Methylenetetrahydrofolate + Nicotinamide adenine dinucleotide - reduced → 5-Methyltetrahydrofolate + Nicotinamide adenine dinucleotide  (cytoplasm)
   Genes: STER_1880